One subsystem of AGORA2 Streptococcus mutans TCI 400, a genome-scale metabolic model of Streptococcus mutans TCI 400, version 2.01: 4 reactions and 9 genes.

reaction | equation | compartment | EC | gene rule | PMID
Oxaloacetate Decarboxylase | H+ + Oxaloacetate -> CO2 + Pyruvate | cytosol | 1.1.1.38, 1.1.1.40, 4.1.1.-, 4.1.1.3 | K3Y_RS0104525 or K3Y_RS0104490 or K3Y_RS0104495 or (WP_002271087.1 or K3Y_RS0104105) | -
ATP:(R)-Glycerate 3-Phosphotransferase Ec:2.7.1.31 | ATP + D-glycerate -> 3-Phospho-D-glycerate + ADP + H+ | cytosol | 2.7.1.31 | (K3Y_RS0105555 or WP_002264088.1) or K3Y_RS0104185 | -
Isocitrate:NADP+ Oxidoreductase (Decarboxylating) Ec:1.1.1.42 | Isocitrate + NADP+ <-> oxalatosuccinate(3-) + H+ + NADPH | cytosol | 1.1.1.42 | K3Y_RS0102975 | -
Oxalosuccinate:NADP+ Oxidoreductase (Decarboxylating) Ec:1.1.1.42 | oxalatosuccinate(3-) + H+ -> 2-Oxoglutarate + CO2 | cytosol | 1.1.1.42 | K3Y_RS0102975 | -

Genes: K3Y_RS0104525, K3Y_RS0104490, K3Y_RS0104495, WP_002271087.1, K3Y_RS0104105, K3Y_RS0102975, K3Y_RS0105555, WP_002264088.1, K3Y_RS0104185

Subsystem: Unassigned